AGORA2 Escherichia coli 2854350: Glyoxylate and dicarboxylate metabolism
Organism: Escherichia coli 2854350
21 reactions and 42 genes.

- 2-Hydroxy-3-oxoadipate + CO2 <-> 2-Oxoglutarate + glyoxylate + H+ in the cytosol. 2-Hydroxy-3-oxoadipate glyoxylate-lyase (carboxylating), encoded by EC2854350_RS14200.
- 2 glyoxylate + H+ -> 2-Hydroxy-3-oxopropanoate + CO2 in the cytosol. glyoxalate carboligase (EC 4.1.1.47), encoded by WP_001506980.1 or EC2854350_RS04175.
- 3-hydroxypyruvate <-> 2-Hydroxy-3-oxopropanoate in the cytosol. hydroxypyruvate isomerase (EC 5.3.1.22), encoded by EC2854350_RS16815 or WP_001506981.1 or EC2854350_RS04180.
- 2-Hydroxy-3-oxopropanoate + H+ + NADH -> D-glycerate + NAD+ in the cytosol. tartronate semialdehyde reductase irreversible, encoded by (WP_000765839.1 or WP_001303675.1 or EC2854350_RS18945 or EC2854350_RS04185) or (EC2854350_RS04185 or WP_000765839.1 or EC2854350_RS18945 or WP_001303675.1).
- ATP + D-glycerate -> D-Glycerate 2-phosphate + ADP + H+ in the cytosol. Glycerate Kinase (EC 2.7.1.165, 2.7.1.31), encoded by WP_000789751.1 or EC2854350_RS10955 or EC2854350_RS15035.
- 2-Hydroxy-3-oxopropanoate + H+ + NADPH <-> D-glycerate + NADP+ in the cytosol. tartronate semialdehyde reductase, NADP (EC 1.1.1.60), encoded by (EC2854350_RS04185 or EC2854350_RS18945 or WP_001303675.1 or WP_000765839.1) or (WP_001303675.1 or EC2854350_RS18945 or WP_000765839.1 or EC2854350_RS04185).
- glyoxylate + H2O + NAD+ -> 2 H+ + NADH + oxalate(2-) in the cytosol. Glyoxylate Oxidase, encoded by WP_001075690.1 or WP_000153502.1 or WP_001508059.1 or WP_024172173.1.
- CoA + H+ + L-malate <-> Acetyl-CoA + glyoxylate + H2O in the cytosol. Glyoxylate synthase, reversible (EC 2.3.3.9), encoded by 1125636.3.3516_45.peg or 1125636.3.4549_44.peg.
- Formate + NAD+ -> CO2 + NADH in the cytosol. Formate Dehydrogenase (EC 1.2.1.2), encoded by EC2854350_RS10365 or (EC2854350_RS10350 or EC2854350_RS10355) or EC2854350_RS10360 or EC2854350_RS10500 or (EC2854350_RS22795 or EC2854350_RS22800) or EC2854350_RS22785 or EC2854350_RS22790 or EC2854350_RS22805.
- Formamide <-> hydrogen cyanide + H2O in the cytosol. Formamide hydro-lyase, encoded by WP_001199390.1.
- glycolaldehyde + H2O + NAD+ <-> glycolate + 2 H+ + NADH in the cytosol. Glycolaldehyde dehydrogenase (EC 1.2.1.21), encoded by EC2854350_RS10055.
- glycolate + O2 -> glyoxylate + Hydrogen peroxide in the cytosol. Glycolate oxidase (EC 1.1.3.15), encoded by WP_000026117.1 or (EC2854350_RS18190 and unknown gene).
- glycolate + Ubiquinone-8 -> glyoxylate + Ubiquinol-8 in the cytosol. Glycolate oxidase (EC 1.1.3.15), encoded by EC2854350_RS18190 and EC2854350_RS18185 and EC2854350_RS18180.
- glycolate + Menaquinone 8 -> glyoxylate + Menaquinol 8 in the cytosol. Glycolate oxidase (EC 1.1.3.15), encoded by EC2854350_RS18180 and EC2854350_RS18185 and EC2854350_RS18190.
- 2-Demethylmenaquinone 8 + glycolate -> 2-Demethylmenaquinol 8 + glyoxylate in the cytosol. Glycolate oxidase (EC 1.1.3.15), encoded by EC2854350_RS18180 and EC2854350_RS18185 and EC2854350_RS18190.
- H+ + (S)-lactaldehyde + NADH <-> (S)-propane-1,2-diol + NAD+ in the cytosol. lacaldehyde reductase (S-propane-1,2-diol forming) (EC 1.1.1.77), encoded by (WP_000013588.1 or EC2854350_RS17115) or (WP_000013588.1 or EC2854350_RS17115).
- 2-phosphonatoglycolate(3-) + H2O -> glycolate + phosphate in the cytosol. Phosphoglycolate Phosphatase (EC 3.1.3.18), encoded by WP_001031729.1 or EC2854350_RS19970.
- H+ + L-tartrate -> CO2 + D-glycerate in the cytosol. (R,R)-tartrate carboxy-lyase (D-glycerate-forming), irreversible, encoded by EC2854350_RS11785 and EC2854350_RS11785.
- L-tartrate -> H2O + Oxaloacetate in the cytosol. L(+)-tartrate dehydratase (EC 4.2.1.32), encoded by EC2854350_RS18630 or EC2854350_RS18625.
- NAD+ + L-tartrate <-> H+ + NADH + Oxaloglycolate in the cytosol. tartrate dehydrogenase (EC 1.1.1.93), encoded by (EC2854350_RS11785 and EC2854350_RS11785) or EC2854350_RS11785.
- NAD+ + meso-Tartrate <-> H+ + NADH + Oxaloglycolate in the cytosol. meso-Tartaric acid:NAD+ oxidoreductase (EC 1.1.1.93), encoded by (EC2854350_RS11785 and EC2854350_RS11785) or EC2854350_RS11785.